One subsystem of v4.1.2 (Halion1/dFBA-Y.lipo), a genome-scale metabolic model of Yarrowia lipolytica: 401 reactions and 246 genes (part 2 of 4).

- (R)-mevalonate + CTP -> (R)-5-phosphomevalonic acid + CDP + H+ in the cytoplasm. mevalonate kinase (ctp) (EC 2.7.1.36), encoded by YALI0B16038g. Reaction included due to orthology with S. cerevisiae gene, added by getModelFromHomology
- ATP + CDP -> ADP + CTP in the cytoplasm. nucleoside diphosphate kinase (EC 2.7.4.6), encoded by YALI0F09229g. Reaction included due to orthology with S. cerevisiae gene, added by getModelFromHomology
- (R)-mevalonate + GTP -> (R)-5-phosphomevalonic acid + GDP + H+ in the cytoplasm. mevalonate kinase (gtp) (EC 2.7.1.36), encoded by YALI0B16038g. Reaction included due to orthology with S. cerevisiae gene, added by getModelFromHomology
- (R)-mevalonate + UTP -> (R)-5-phosphomevalonic acid + H+ + UDP in the cytoplasm. mevalonate kinase (UTP) (EC 2.7.1.36), encoded by YALI0B16038g. Reaction included due to orthology with S. cerevisiae gene, added by getModelFromHomology
- acetyl-CoA + ATP + bicarbonate -> ADP + H+ + malonyl-CoA + phosphate in the cytoplasm. acetyl-CoA carboxylase, reaction (EC 6.3.4.14), encoded by YALI0E30591g and YALI0C11407g. Reaction included due to orthology and bidirectional BLAST with S. cerevisiae gene, added by getModelFromHomology
- acetyl-CoA + glyoxylate + H2O -> (S)-malate + CoA + H+ in the cytoplasm. malate synthase (EC 2.3.3.9), encoded by YALI0D19140g or YALI0E15708g.
- D-erythrose 4-phosphate + H2O + phosphoenolpyruvate -> 7-phospho-2-dehydro-3-deoxy-D-arabino-heptonic acid + phosphate in the mitochondrion. 2-deoxy-D-arabino-heptulosonate 7-phosphate synthetase (EC 2.5.1.54), encoded by YALI0B20020g or YALI0C06952g.
- 2-hexaprenyl-6-methoxyphenol + oxygen -> 2-hexaprenyl-6-methoxy-1,4-benzoquinone + H2O in the mitochondrion. 2-hexaprenyl-6-methoxyphenol monooxygenase (EC 1.14.13.-, 2.1.1.114, 2.1.1.201, 2.1.1.64, 2.7.-.-), encoded by YALI0F27247g and YALI0B15664g and YALI0A09042g and YALI0F27313g and YALI0C18205g and YALI0B15884g and YALI0E15224g. PMID 15792955. Reaction included due to orthology and bidirectional BLAST with S. cerevisiae gene, added by getModelFromHomology, manual curated grRules
- 2-hexaprenyl-6-methoxy-1,4-benzoquinone + S-adenosyl-L-methionine -> 2-hexaprenyl-6-methoxy-3-methyl-1,4-benzoquinone + H+ + S-adenosyl-L-homocysteine in the mitochondrion. 2-hexaprenyl-6-methoxy-1,4-benzoquinone methyltransferase (EC 1.14.13.-, 2.1.1.114, 2.1.1.201, 2.1.1.64, 2.7.-.-), encoded by YALI0F27247g and YALI0B15664g and YALI0A09042g and YALI0F27313g and YALI0C18205g and YALI0B15884g and YALI0E15224g. PMID 15792955. Reaction included due to orthology and bidirectional BLAST with S. cerevisiae gene, added by getModelFromHomology, manual curated grRules
- 2-hexaprenyl-6-methoxy-3-methyl-1,4-benzoquinone + H+ + NADH + oxygen -> 2-hexaprenyl-5-hydroxy-6-methoxy-3-methyl-1,4-benzoquinone + H2O + NAD in the mitochondrion. quinone oxidoreductase (EC 1.14.13.-, 2.1.1.114, 2.1.1.201, 2.1.1.64, 2.7.-.-), encoded by YALI0F27247g and YALI0B15664g and YALI0A09042g and YALI0F27313g and YALI0C18205g and YALI0B15884g and YALI0E15224g. Reaction included due to orthology and bidirectional BLAST with S. cerevisiae gene, added by getModelFromHomology, manual curated grRules
- 2-hexaprenyl-5-hydroxy-6-methoxy-3-methyl-1,4-benzoquinone + H+ + S-adenosyl-L-methionine -> S-adenosyl-L-homocysteine + ubiquinol-6 in the mitochondrion. hexaprenyldihydroxybenzoate methyltransferase (EC 1.14.13.-, 2.1.1.114, 2.1.1.201, 2.1.1.64, 2.7.-.-), encoded by YALI0F27247g and YALI0B15664g and YALI0A09042g and YALI0F27313g and YALI0C18205g and YALI0B15884g and YALI0E15224g. Reaction included due to orthology and bidirectional BLAST with S. cerevisiae gene, added by getModelFromHomology, manual curated grRules
- (2S)-2-isopropyl-3-oxosuccinate + H+ -> 4-methyl-2-oxopentanoate + CO2 in the mitochondrion. 2-oxo-4-methyl-3-carboxypentanoate decarboxylation (EC 2.6.1.42), encoded by YALI0D01265g. Reaction included due to orthology and bidirectional BLAST with S. cerevisiae gene, added by getModelFromHomology
- 2-oxoglutarate + L-leucine <-> 4-methyl-2-oxopentanoate + L-glutamate in the mitochondrion. leucine transaminase (EC 2.6.1.42), encoded by YALI0D01265g. PMID 8798704. Reaction included due to orthology and bidirectional BLAST with S. cerevisiae gene, added by getModelFromHomology
- 2-acetamido-5-oxopentanoate + L-glutamate -> 2-oxoglutarate + N(2)-acetyl-L-ornithine in the mitochondrion. acteylornithine transaminase (EC 2.6.1.11), encoded by YALI0D22847g. Reaction included due to orthology and bidirectional BLAST with S. cerevisiae gene, added by getModelFromHomology
- 2-oxoglutarate + L-isoleucine <-> (S)-3-methyl-2-oxopentanoate + L-glutamate in the mitochondrion. isoleucine transaminase (EC 2.6.1.42), encoded by YALI0D01265g. PMID 8798704. Reaction included due to orthology and bidirectional BLAST with S. cerevisiae gene, added by getModelFromHomology
- L-glutamate + oxaloacetate -> 2-oxoglutarate + L-aspartate in the mitochondrion. aspartate transaminase (EC 2.6.1.1), encoded by YALI0B02178g or YALI0F29337g. PMID 1482685. Reaction included due to orthology with S. cerevisiae gene
- 2-oxoglutarate + erythro-4-hydroxy-L-glutamic acid -> L-glutamate + 4-hydroxy-2-oxoglutarate in the mitochondrion. L-erythro-4-hydroxyglutamate:2-oxoglutarate aminotransferase (EC 2.6.1.1), encoded by YALI0B02178g or YALI0F29337g. Reaction included due to orthology with S. cerevisiae gene
- ATP + L-glutamate + tRNA(Glu), mitchondrial -> AMP + diphosphate + Glu-tRNA(Glu) in the mitochondrion. glutamyl-tRNA synthetase (EC 6.1.1.17), encoded by YALI0E17919g. PMID 7607232. Reaction included due to orthology and bidirectional BLAST with S. cerevisiae gene, added by getModelFromHomology
- acetyl-CoA + L-glutamate -> CoA + H+ + N-acetyl-L-glutamate in the mitochondrion. N-acteylglutamate synthase (EC 2.3.1.1, 2.3.1.35), encoded by YALI0E13057g. Reaction included due to bidirectional BLAST with S. cerevisiae gene, added by getModelFromHomology
- ATP + N-acetyl-L-glutamate -> ADP + N-acetyl-L-gamma-glutamyl phosphate in the mitochondrion. acetylglutamate kinase (EC 1.2.1.38, 2.7.2.8), encoded by YALI0B17666g. Reaction included due to orthology and bidirectional BLAST with S. cerevisiae gene, added by getModelFromHomology
- H+ + N-acetyl-L-gamma-glutamyl phosphate + NADPH -> 2-acetamido-5-oxopentanoate + NADP(+) + phosphate in the mitochondrion. N-acetyl-g-glutamyl-phosphate reductase (EC 1.2.1.38, 2.7.2.8), encoded by YALI0B17666g. Reaction included due to orthology and bidirectional BLAST with S. cerevisiae gene, added by getModelFromHomology
- acetaldehyde + H2O + NADP(+) -> acetate + 2 H+ + NADPH in the mitochondrion. aldehyde dehydrogenase (acetylaldehyde, NADP) (EC 1.2.1.5), encoded by YALI0C03025g or YALI0D07942g or YALI0E00264g or YALI0F04444g. PMID 15256563. Reaction included due to orthology with S. cerevisiae gene, added by getModelFromHomology
- acetate + ATP + CoA -> acetyl-CoA + AMP + diphosphate in the mitochondrion. acetyl-CoA synthetase (EC 6.2.1.1), encoded by YALI0F05962g. Reaction included due to bidirectional BLAST with S. cerevisiae gene, added by getModelFromHomology
- 3-methyl-2-oxobutanoate + acetyl-CoA + H2O -> CoA + H+ + 2-isopropylmalate in the mitochondrion. 2-isopropylmalate synthase (EC 2.3.3.13), encoded by YALI0B07447g. PMID 6090272. Reaction included due to bidirectional BLAST with S. cerevisiae gene, added by getModelFromHomology
- 2 acetyl-CoA -> acetoacetyl-CoA + CoA in the mitochondrion. acetyl-CoA C-acetyltransferase (EC 2.3.1.9), encoded by YALI0B08536g or YALI0E11099g.
- acetoacetyl-CoA + acetyl-CoA + H2O -> 3-hydroxy-3-methylglutaryl-CoA + CoA + H+ in the mitochondrion. hydroxymethylglutaryl CoA synthase (EC 2.3.3.10), encoded by YALI0F30481g. Reaction included due to orthology and bidirectional BLAST with S. cerevisiae gene, added by getModelFromHomology
- acetyl-CoA + ATP + bicarbonate -> ADP + H+ + phosphate + malonyl-CoA in the mitochondrion. acetyl-Coa carboxylase (EC 6.3.4.14, 6.4.1.2), encoded by YALI0C11407g. PMID 14761959. Reaction included due to bidirectional BLAST with S. cerevisiae gene, added by getModelFromHomology
- acetyl-CoA + H2O + oxaloacetate -> citrate + CoA + H+ in the mitochondrion. citrate synthase (EC 2.3.3.1), encoded by YALI0E00638g or YALI0E02684g. PMID 9140965. Reaction included due to orthology and bidirectional BLAST with S. cerevisiae gene, added by getModelFromHomology
- citrate <-> cis-aconitate + H2O in the mitochondrion. citrate to cis-aconitate(3-) (EC 4.2.1.3), encoded by YALI0D09361g or YALI0E14949g. PMID 21623372.
- cis-aconitate + H2O <-> isocitrate in the mitochondrion. cis-aconitate(3-) to isocitrate (EC 4.2.1.3), encoded by YALI0D09361g or YALI0E14949g. PMID 21623372.
- isocitrate + NAD -> 2-oxoglutarate + CO2 + NADH in the mitochondrion. isocitrate dehydrogenase (NAD+) (EC 1.1.1.41), encoded by YALI0D06303g or (YALI0E05137g and YALI0D06303g) or YALI0E05137g. PMID 1644826.
- 2-oxoglutarate + H+ + lipoamide -> CO2 + S(8)-succinyldihydrolipoamide in the mitochondrion. oxoglutarate dehydrogenase (lipoamide) (EC 1.2.4.2, 1.8.1.4, 2.3.1.61), encoded by YALI0E16929g and YALI0D20768g and YALI0E33517g. PMID 10224250. Reaction included due to bidirectional BLAST with S. cerevisiae gene, added by getModelFromHomology
- CoA + S(8)-succinyldihydrolipoamide -> dihydrolipoamide + succinyl-CoA in the mitochondrion. oxoglutarate dehydrogenase (dihydrolipoamide S-succinyltransferase) (EC 1.2.4.2, 1.8.1.4, 2.3.1.61), encoded by YALI0E16929g and YALI0D20768g and YALI0E33517g. PMID 2178788. Reaction included due to bidirectional BLAST with S. cerevisiae gene, added by getModelFromHomology
- dihydrolipoamide + NAD -> H+ + lipoamide + NADH in the mitochondrion. glycine-cleavage complex (lipoamide) (EC 1.2.4.2, 1.4.4.2, 1.8.1.4, 2.1.2.10, 2.3.1.61), encoded by YALI0E00242g and YALI0F02849g and YALI0D20768g and YALI0A09856g. Reaction included due to orthology and bidirectional BLAST with S. cerevisiae gene, added by getModelFromHomology, manual curated grRules
- H+ + L-glycine + lipoamide -> CO2 + S(8)-aminomethyldihydrolipoamide in the mitochondrion. glycine-cleavage complex (lipoamide) (EC 1.4.4.2, 1.8.1.4, 2.1.2.10), encoded by YALI0E00242g and YALI0F02849g and YALI0D20768g and YALI0A09856g. Reaction included due to orthology and bidirectional BLAST with S. cerevisiae gene, added by getModelFromHomology, manual curated grRules
- S(8)-aminomethyldihydrolipoamide + THF -> 5,10-methylenetetrahydrofolate + ammonium + dihydrolipoamide in the mitochondrion. glycine-cleavage system (lipoamide) (EC 1.4.4.2, 1.8.1.4, 2.1.2.10), encoded by YALI0E00242g and YALI0F02849g and YALI0D20768g and YALI0A09856g. Reaction included due to orthology and bidirectional BLAST with S. cerevisiae gene, added by getModelFromHomology, manual curated grRules
- 3-methyl-2-oxobutanoate + 5,10-methylenetetrahydrofolate + H2O -> 2-dehydropantoate + THF in the mitochondrion. 3-methyl-2-oxobutanoate hydroxymethyltransferase (EC 2.1.2.11), encoded by YALI0B18898g. Reaction included due to orthology and bidirectional BLAST with S. cerevisiae gene, added by getModelFromHomology
- L-glycine + NAD + THF -> 5,10-methylenetetrahydrofolate + ammonium + CO2 + NADH in the mitochondrion. glycine cleavage system (EC 1.4.4.2, 1.8.1.4, 2.1.2.10), encoded by YALI0E00242g and YALI0F02849g and YALI0D20768g and YALI0A09856g. Reaction included due to orthology and bidirectional BLAST with S. cerevisiae gene, added by getModelFromHomology, manual curated grRules
- L-serine + THF <-> 5,10-methylenetetrahydrofolate + H2O + L-glycine in the mitochondrion. glycine hydroxymethyltransferase (EC 2.1.2.1), encoded by YALI0D22484g or YALI0E16346g. PMID 22672422, 8852837.
- H+ + L-glycine + succinyl-CoA -> 5-aminolevulinate + CO2 + CoA in the mitochondrion. 5-aminolevulinate synthase (EC 2.3.1.37), encoded by YALI0C06083g. Reaction included due to orthology and bidirectional BLAST with S. cerevisiae gene, added by getModelFromHomology
- H+ + L-glycine + lipoylprotein -> CO2 + S(8)-aminomethyldihydrolipoylprotein in the mitochondrion. glycine-cleavage complex (lipoylprotein) (EC 1.4.4.2, 1.8.1.4, 2.1.2.10), encoded by YALI0E00242g and YALI0F02849g and YALI0D20768g and YALI0A09856g. Reaction included due to orthology and bidirectional BLAST with S. cerevisiae gene, added by getModelFromHomology, manual curated grRules
- S(8)-aminomethyldihydrolipoylprotein + THF -> 5,10-methylenetetrahydrofolate + ammonium + dihydrolipoylprotein in the mitochondrion. glycine-cleavage complex (lipoylprotein) (EC 1.4.4.2, 1.8.1.4, 2.1.2.10), encoded by YALI0E00242g and YALI0F02849g and YALI0D20768g and YALI0A09856g. Reaction included due to orthology and bidirectional BLAST with S. cerevisiae gene, added by getModelFromHomology, manual curated grRules
- dihydrolipoylprotein + NAD -> H+ + lipoylprotein + NADH in the mitochondrion. glycine-cleavage complex (lipoylprotein) (EC 1.4.4.2, 1.8.1.4, 2.1.2.10), encoded by YALI0E00242g and YALI0F02849g and YALI0D20768g and YALI0A09856g. Reaction included due to orthology and bidirectional BLAST with S. cerevisiae gene, added by getModelFromHomology, manual curated grRules
- ADP + phosphate + succinyl-CoA -> ATP + CoA + succinate in the mitochondrion. succinate-CoA ligase (ADP-forming) (EC 6.2.1.5), encoded by YALI0D04741g and YALI0E24013g. PMID 9874242. Reaction included due to orthology and bidirectional BLAST with S. cerevisiae gene, added by getModelFromHomology
- succinate + ubiquinone-6 <-> fumarate + ubiquinol-6 in the mitochondrion. succinate dehydrogenase (ubiquinone-6) (EC 1.3.5.1), encoded by YALI0A14784g and YALI0D11374g and YALI0E29667g and YALI0D23397g. PMID 9929002. Reaction included due to orthology and bidirectional BLAST with S. cerevisiae gene, added by getModelFromHomology, manual curated grRules
- fumarate + H2O <-> (S)-malate in the mitochondrion. fumarase (EC 4.2.1.2), encoded by YALI0C06776g. PMID 9627400. Reaction included due to orthology and bidirectional BLAST with S. cerevisiae gene, added by getModelFromHomology
- (S)-malate + NAD <-> H+ + NADH + oxaloacetate in the mitochondrion. malate dehydrogenase (EC 1.1.1.37), encoded by YALI0D16753g or YALI0E14190g. PMID 9175438.
- H2O + oxaloacetate + propionyl-CoA -> 2-methylcitrate + CoA + H+ in the mitochondrion. 2-methylcitrate synthase (EC 2.3.3.1), encoded by YALI0E00638g or YALI0E02684g. PMID 16332871.
- 2-oxoglutarate + L-valine <-> 3-methyl-2-oxobutanoate + L-glutamate in the mitochondrion. valine transaminase, mitochondiral (EC 2.6.1.42), encoded by YALI0D01265g. PMID 9748245. Reaction included due to orthology and bidirectional BLAST with S. cerevisiae gene, added by getModelFromHomology
- L-glutamate + N(2)-acetyl-L-ornithine -> N-acetyl-L-glutamate + ornithine in the mitochondrion. ornithine transacetylase (EC 2.3.1.1, 2.3.1.35), encoded by YALI0E13057g. Reaction included due to bidirectional BLAST with S. cerevisiae gene, added by getModelFromHomology
- isocitrate + NADP(+) -> 2-oxoglutarate + CO2 + NADPH in the mitochondrion. isocitrate dehydrogenase (EC 1.1.1.42), encoded by YALI0F04095g. PMID 1989987, 8099357. Reaction included due to bidirectional BLAST with S. cerevisiae gene, added by getModelFromHomology
- H2O + indol-3-ylacetaldehyde + NADP(+) -> 2 H+ + indole-3-acetate + NADPH in the mitochondrion. aldehyde dehydrogenase (indole-3-acetaldehyde, NADP) (EC 1.2.1.5), encoded by YALI0C03025g or YALI0D07942g or YALI0E00264g or YALI0F04444g. PMID 9675847. Reaction included due to orthology with S. cerevisiae gene, added by getModelFromHomology
- (2R,3S)-3-isopropylmalate <-> 2-isopropylmaleic acid + H2O in the cytoplasm. 3-isopropylmalate dehydratase (EC 4.2.1.33), encoded by YALI0B01364g. PMID 3071717. Reaction included due to orthology and bidirectional BLAST with S. cerevisiae gene, added by getModelFromHomology
- (2R,3S)-3-isopropylmalate + NAD -> (2S)-2-isopropyl-3-oxosuccinate + H+ + NADH in the cytoplasm. 3-isopropylmalate dehydrogenase (EC 1.1.1.85), encoded by YALI0C00407g. PMID 6297759. Identified by MENECO to produce biomass components
- (2S)-2-isopropyl-3-oxosuccinate + H+ -> 4-methyl-2-oxopentanoate + CO2 in the cytoplasm. 2-oxo-4-methyl-3-carboxypentanoate decarboxylation (EC 2.6.1.42), encoded by YALI0F19910g. Reaction included due to orthology and bidirectional BLAST with S. cerevisiae gene, added by getModelFromHomology
- H2O + 4-(phosphonooxy)-L-threonine -> phosphate + 4-hydroxy-L-threonine in the cytoplasm. 4-hydroxy-L-threonine synthase (EC 4.2.3.1), encoded by YALI0F23221g. PMID 8082795. Reaction included due to bidirectional BLAST with S. cerevisiae gene, added by getModelFromHomology
- 3-oxooctadecanoyl-CoA + CoA -> acetyl-CoA + palmitoyl-CoA in the peroxisome. acetyl-CoA C-acyltransferase (palmitoyl-CoA) (EC 2.3.1.16), encoded by YALI0E18568g. Reaction included due to orthology and bidirectional BLAST with S. cerevisiae gene, added by getModelFromHomology
- acetyl-CoA + H2O + oxaloacetate -> CoA + H+ + citrate in the peroxisome. citrate synthase, peroxisomal (EC 2.3.3.16), encoded by YALI0E00638g or YALI0E02684g. PMID 10587442. Reaction included due to bidirectional BLAST with S. cerevisiae gene, added by getModelFromHomology
- acetyl-CoA + glyoxylate + H2O -> (S)-malate + CoA + H+ in the peroxisome. malate synthase (EC 2.3.3.9), encoded by YALI0D19140g or YALI0E15708g. PMID 11846793.
- (S)-malate + NAD <-> H+ + NADH + oxaloacetate in the peroxisome. malate dehydrogenase, peroxisomal (EC 1.1.1.37), encoded by YALI0D16753g or YALI0E14190g. PMID 9175438. Reaction included due to bidirectional BLAST with S. cerevisiae gene, added by getModelFromHomology
- 2-oxoglutarate + L-aspartate <-> L-glutamate + oxaloacetate in the peroxisome. aspartate transaminase (EC 2.6.1.1), encoded by YALI0B02178g or YALI0F29337g. PMID 9288922. Reaction included due to bidirectional BLAST with S. cerevisiae gene, added by getModelFromHomology
- 3-(4-hydroxyphenyl)pyruvate + L-glutamate -> 2-oxoglutarate + L-tyrosine in the peroxisome. tyrosine transaminase (EC 2.6.1.1), encoded by YALI0B02178g or YALI0F29337g. Reaction included due to bidirectional BLAST with S. cerevisiae gene, added by getModelFromHomology
- 2-oxoglutarate + erythro-4-hydroxy-L-glutamic acid -> 4-hydroxy-2-oxoglutarate + L-glutamate in the peroxisome. L-erythro-4-hydroxyglutamate:2-oxoglutarate aminotransferase (EC 2.6.1.1), encoded by YALI0B02178g or YALI0F29337g. Reaction included due to bidirectional BLAST with S. cerevisiae gene, added by getModelFromHomology
- oxygen + palmitoyl-CoA -> hexadec-2-enoyl-CoA + hydrogen peroxide in the peroxisome. acyl-CoA oxidase (hexadecanoyl-CoA) (EC 1.3.3.6), encoded by YALI0D24750g.
- H2O + palmitoyl-CoA -> CoA + H+ + palmitate in the peroxisome. peroxisomal acyl-CoA thioesterase (EC 3.1.2.2), encoded by YALI0F14729g. PMID 10092594. Reaction included due to orthology with S. cerevisiae gene, added by getModelFromHomology
- 3-oxohexacosanoyl-CoA + CoA -> acetyl-CoA + tetracosanoyl-CoA in the peroxisome. acetyl-CoA C-acyltransferase (tetracosanoyl-CoA) (EC 2.3.1.16), encoded by YALI0E18568g. Reaction included due to orthology and bidirectional BLAST with S. cerevisiae gene, added by getModelFromHomology
- oxygen + tetracosanoyl-CoA -> hydrogen peroxide + trans-tetracos-2-enoyl-CoA in the peroxisome. acyl-CoA oxidase (tetracosanoyl-CoA) (EC 1.3.3.6), encoded by YALI0E32835g or YALI0E06567g or YALI0D24750g or YALI0C23859g or YALI0E27654g or YALI0F10857g. PMID 12697341. POX2, POX4, POX5
- 3-oxopalmitoyl-CoA + CoA -> acetyl-CoA + myristoyl-CoA in the peroxisome. acetyl-CoA C-acyltransferase (myristoyl-CoA) (EC 2.3.1.16), encoded by YALI0E18568g. Reaction included due to orthology and bidirectional BLAST with S. cerevisiae gene, added by getModelFromHomology
- myristoyl-CoA + oxygen -> hydrogen peroxide + trans-tetradec-2-enoyl-CoA in the peroxisome. acyl-CoA oxidase (tetradecanoyl-CoA) (EC 1.3.3.6), encoded by YALI0D24750g.
- H2O + myristoyl-CoA -> CoA + H+ + myristate in the peroxisome. peroxisomal acyl-CoA thioesterase (EC 3.1.2.2), encoded by YALI0F14729g. PMID 10092594. Reaction included due to orthology with S. cerevisiae gene, added by getModelFromHomology
- 3-oxotetradecanoyl-CoA + CoA -> acetyl-CoA + lauroyl-CoA in the peroxisome. acetyl-CoA C-acyltransferase (lauroyl-CoA) (EC 2.3.1.16), encoded by YALI0E18568g. Reaction included due to orthology and bidirectional BLAST with S. cerevisiae gene, added by getModelFromHomology
- lauroyl-CoA + oxygen -> hydrogen peroxide + trans-dodec-2-enoyl-CoA in the peroxisome. acyl-CoA oxidase (dodecanoyl-CoA) (EC 1.3.3.6), encoded by YALI0D24750g.
- H2O + lauroyl-CoA -> CoA + H+ + laurate in the peroxisome. peroxisomal acyl-CoA thioesterase (EC 3.1.2.2), encoded by YALI0F14729g. PMID 10092594. Reaction included due to orthology with S. cerevisiae gene, added by getModelFromHomology
- 3-oxodecanoyl-CoA + CoA -> acetyl-CoA + octanoyl-CoA in the peroxisome. acetyl-CoA C-acyltransferase (octanoyl-CoA) (EC 2.3.1.16), encoded by YALI0E18568g. Reaction included due to orthology and bidirectional BLAST with S. cerevisiae gene, added by getModelFromHomology
- H2O + octanoyl-CoA -> CoA + H+ + octanoate in the peroxisome. peroxisomal acyl-CoA thioesterase (EC 3.1.2.2), encoded by YALI0F14729g. PMID 10092594. Reaction included due to orthology with S. cerevisiae gene, added by getModelFromHomology
- octanoyl-CoA + oxygen -> hydrogen peroxide + trans-oct-2-enoyl-CoA in the peroxisome. acyl-CoA oxidase (octanoyl-CoA) (EC 1.3.3.6), encoded by YALI0D24750g or YALI0D27654g or YALI0C23859g. PMID 12697341. POX3, POX4, POX5
- 3-oxolauroyl-CoA + CoA -> acetyl-CoA + decanoyl-CoA in the peroxisome. acetyl-CoA C-acyltransferase (decanoyl-CoA) (EC 2.3.1.16), encoded by YALI0E18568g. Reaction included due to orthology and bidirectional BLAST with S. cerevisiae gene, added by getModelFromHomology
- decanoyl-CoA + oxygen -> hydrogen peroxide + trans-dec-2-enoyl-CoA in the peroxisome. acyl-CoA oxidase (decanoyl-CoA) (EC 1.3.3.6), encoded by YALI0D24750g.
- decanoyl-CoA + H2O -> CoA + decanoate + H+ in the peroxisome. peroxisomal acyl-CoA thioesterase (EC 3.1.2.2), encoded by YALI0F14729g. PMID 10092594. Reaction included due to orthology with S. cerevisiae gene, added by getModelFromHomology
- ATP + CoA + acetate -> acetyl-CoA + AMP + diphosphate in the nucleus. acetyl-CoA synthetase nuclear (EC 6.2.1.1), encoded by YALI0F05962g. PMID 16857587. Reaction included due to bidirectional BLAST with S. cerevisiae gene, added by getModelFromHomology
- hexacosanoyl-CoA + oxygen -> hydrogen peroxide + trans-hexacos-2-enoyl-CoA in the peroxisome. acyl-CoA oxidase (hexacosanoyl-CoA) (EC 1.3.3.6), encoded by YALI0D24750g.
- AMP + H+ + H2O -> ammonium + IMP in the cytoplasm. adenosine monophosphate deaminase (EC 3.5.4.6), encoded by YALI0E11495g. Reaction included due to orthology and bidirectional BLAST with S. cerevisiae gene, added by getModelFromHomology
- AMP + ATP -> 2 ADP in the cytoplasm. adenylate kinase (EC 2.7.4.3), encoded by YALI0B00704g. Reaction included due to bidirectional BLAST with S. cerevisiae gene, added by getModelFromHomology
- AMP + ATP -> 2 ADP in the mitochondrion. adenylate kinase (EC 2.7.4.10), encoded by YALI0F26521g. Reaction included due to orthology and bidirectional BLAST with S. cerevisiae gene, added by getModelFromHomology
- AMP + GTP <-> ADP + GDP in the mitochondrion. adenylate kinase (GTP) (EC 2.7.4.10), encoded by YALI0F26521g. Reaction included due to orthology and bidirectional BLAST with S. cerevisiae gene, added by getModelFromHomology
- acetaldehyde + H+ + NADH -> ethanol + NAD in the mitochondrion. mitochondrial alcohol dehydrogenase (EC 1.1.1.1), encoded by YALI0A15147g or YALI0A16379g or YALI0D25630g or YALI0E07766g or YALI0E17787g. PMID 12499363. Reaction included due to orthology with S. cerevisiae gene, added by getModelFromHomology
- 2-methylbutanal + H+ + NADH -> 2-methylbutanol + NAD in the mitochondrion. aldehyde dehydrogenase (2-methylbutanol, NAD) (EC 1.1.1.1), encoded by YALI0A15147g or YALI0A16379g or YALI0D25630g or YALI0E07766g or YALI0E17787g. PMID 12499363. Reaction included due to orthology with S. cerevisiae gene, added by getModelFromHomology
- H+ + NADH + phenylacetaldehyde -> 2-phenylethanol + NAD in the cytoplasm. aldehyde dehydrogenase (2-phenylethanol, NAD) (EC 1.1.1.-, 1.1.1.1, 1.1.1.284), encoded by YALI0A15147g or YALI0A16379g or YALI0D25630g or YALI0E07766g or YALI0E17787g or YALI0F09603g. PMID 12702265. Reaction included due to orthology with S. cerevisiae gene, added by getModelFromHomology
- H+ + NADH + phenylacetaldehyde -> 2-phenylethanol + NAD in the mitochondrion. aldehyde dehydrogenase (2-phenylethanol, NAD) (EC 1.1.1.1), encoded by YALI0A15147g or YALI0A16379g or YALI0D25630g or YALI0E07766g or YALI0E17787g. PMID 12499363. Reaction included due to orthology with S. cerevisiae gene, added by getModelFromHomology
- H2O + NAD + 3-aminopropanal -> beta-alanine + 2 H+ + NADH in the cytoplasm. aldehyde dehydrogenase (3-aminopropanal, NAD) (EC 1.2.1.3), encoded by YALI0C03025g or YALI0D07942g or YALI0E00264g or YALI0F04444g. PMID 12586697. Reaction included due to bidirectional BLAST with S. cerevisiae gene, added by getModelFromHomology
- acetaldehyde + H2O + NAD -> acetate + 2 H+ + NADH in the mitochondrion. aldehyde dehydrogenase (acetylaldehyde, NAD) (EC 1.2.1.5), encoded by YALI0C03025g or YALI0D07942g or YALI0E00264g or YALI0F04444g. PMID 15256563. Reaction included due to orthology with S. cerevisiae gene, added by getModelFromHomology
- H2O + indol-3-ylacetaldehyde + NAD -> 2 H+ + indole-3-acetate + NADH in the mitochondrion. aldehyde dehydrogenase (indole-3-acetaldehyde, NAD) (EC 1.2.1.5), encoded by YALI0C03025g or YALI0D07942g or YALI0E00264g or YALI0F04444g. Reaction included due to orthology with S. cerevisiae gene, added by getModelFromHomology
- 3-methylbutanal + H+ + NADH -> isoamylol + NAD in the mitochondrion. aldehyde dehydrogenase (isoamyl alcohol, NAD) (EC 1.1.1.1), encoded by YALI0A15147g or YALI0A16379g or YALI0D25630g or YALI0E07766g or YALI0E17787g. PMID 12499363. Reaction included due to orthology with S. cerevisiae gene, added by getModelFromHomology
- H+ + isobutyraldehyde + NADH -> isobutanol + NAD in the mitochondrion. aldehyde dehydrogenase (isobutyl alcohol, NAD) (EC 1.1.1.1), encoded by YALI0A15147g or YALI0A16379g or YALI0D25630g or YALI0E07766g or YALI0E17787g. PMID 12499363. Reaction included due to orthology with S. cerevisiae gene, added by getModelFromHomology
- H2O + NAD + phenylacetaldehyde -> 2 H+ + NADH + phenylacetic acid in the cytoplasm. aldehyde dehydrogenase (phenylacetaldehyde, NAD) (EC 1.2.1.3), encoded by YALI0C03025g or YALI0D07942g or YALI0E00264g or YALI0F04444g. PMID 8801420. Reaction included due to bidirectional BLAST with S. cerevisiae gene, added by getModelFromHomology
- H+ + indol-3-ylacetaldehyde + NADH -> NAD + tryptophol in the mitochondrion. aldehyde dehydrogenase (tryptophol, NAD) (EC 1.1.1.1), encoded by YALI0A15147g or YALI0A16379g or YALI0D25630g or YALI0E07766g or YALI0E17787g. PMID 12499363. Reaction included due to orthology with S. cerevisiae gene, added by getModelFromHomology
- 4-aminobutanal + H2O + NAD -> gamma-aminobutyrate + 2 H+ + NADH in the mitochondrion. Aminobutyraldehyde dehydrogenase (EC 1.2.1.5), encoded by YALI0C03025g or YALI0D07942g or YALI0E00264g or YALI0F04444g.
- episterol + H+ + NADPH + oxygen -> ergosta-5,7,24(28)-trien-3beta-ol + 2 H2O + NADP(+) in the cytoplasm. C-5 sterol desaturase (EC 1.14.19.20), encoded by YALI0D20878g. Reaction included due to orthology and bidirectional BLAST with S. cerevisiae gene, added by getModelFromHomology
- 2 hydrogen peroxide -> 2 H2O + oxygen in the cytoplasm. catalase (EC 1.11.1.6), encoded by YALI0E34265g or YALI0E34749g or YALI0F30987g. PMID 3536508.
- 2 hydrogen peroxide -> 2 H2O + oxygen in the peroxisome. catalase (EC 1.11.1.6), encoded by YALI0E34265g or YALI0E34749g or YALI0F30987g. PMID 9931255.
- farnesyl diphosphate + isopentenyl diphosphate -> diphosphate + geranylgeranyl diphosphate in the lipid particle. cis-prenyltransferase step 01 (EC 2.5.1.87), encoded by YALI0C18799g or YALI0D17556g. PMID 12702274. Reaction included due to orthology and bidirectional BLAST with S. cerevisiae gene, added by getModelFromHomology
- geranylgeranyl diphosphate + isopentenyl diphosphate -> diphosphate + pentaprenyl diphosphate in the lipid particle. cis-prenyltransferase step 02 (EC 2.5.1.87), encoded by YALI0C18799g or YALI0D17556g. PMID 12702274. Reaction included due to orthology and bidirectional BLAST with S. cerevisiae gene, added by getModelFromHomology
- isopentenyl diphosphate + pentaprenyl diphosphate -> diphosphate + hexaprenyl diphosphate in the lipid particle. cis-prenyltransferase step 03 (EC 2.5.1.87), encoded by YALI0C18799g or YALI0D17556g. PMID 12702274. Reaction included due to orthology and bidirectional BLAST with S. cerevisiae gene, added by getModelFromHomology
- hexaprenyl diphosphate + isopentenyl diphosphate -> diphosphate + heptaprenyl diphosphate in the lipid particle. cis-prenyltransferase step 04 (EC 2.5.1.87), encoded by YALI0C18799g or YALI0D17556g. PMID 12702274. Reaction included due to orthology and bidirectional BLAST with S. cerevisiae gene, added by getModelFromHomology
- heptaprenyl diphosphate + isopentenyl diphosphate -> diphosphate + octaprenyl diphosphate in the lipid particle. cis-prenyltransferase step 05 (EC 2.5.1.87), encoded by YALI0C18799g or YALI0D17556g. PMID 12702274. Reaction included due to orthology and bidirectional BLAST with S. cerevisiae gene, added by getModelFromHomology
- isopentenyl diphosphate + octaprenyl diphosphate -> diphosphate + nonaprenyl diphosphate in the lipid particle. cis-prenyltransferase step 06 (EC 2.5.1.87), encoded by YALI0C18799g or YALI0D17556g. PMID 12702274. Reaction included due to orthology and bidirectional BLAST with S. cerevisiae gene, added by getModelFromHomology
- isopentenyl diphosphate + nonaprenyl diphosphate -> decaprenyl diphosphate + diphosphate in the lipid particle. cis-prenyltransferase step 07 (EC 2.5.1.87), encoded by YALI0C18799g or YALI0D17556g. PMID 12702274. Reaction included due to orthology and bidirectional BLAST with S. cerevisiae gene, added by getModelFromHomology
- decaprenyl diphosphate + isopentenyl diphosphate -> diphosphate + undecaprenyl diphosphate in the lipid particle. cis-prenyltransferase step 08 (EC 2.5.1.87), encoded by YALI0C18799g or YALI0D17556g. PMID 12702274. Reaction included due to orthology and bidirectional BLAST with S. cerevisiae gene, added by getModelFromHomology
- isopentenyl diphosphate + undecaprenyl diphosphate -> diphosphate + dodecaprenyl diphosphate in the lipid particle. cis-prenyltransferase step 09 (EC 2.5.1.87), encoded by YALI0C18799g or YALI0D17556g. PMID 12702274. Reaction included due to orthology and bidirectional BLAST with S. cerevisiae gene, added by getModelFromHomology
- dodecaprenyl diphosphate + isopentenyl diphosphate -> diphosphate + tridecaprenyl diphosphate in the lipid particle. cis-prenyltransferase step 10 (EC 2.5.1.87), encoded by YALI0C18799g or YALI0D17556g. PMID 12702274. Reaction included due to orthology and bidirectional BLAST with S. cerevisiae gene, added by getModelFromHomology
- isopentenyl diphosphate + tridecaprenyl diphosphate -> diphosphate + tetradecaprenyl diphosphate in the lipid particle. cis-prenyltransferase step 11 (EC 2.5.1.87), encoded by YALI0C18799g or YALI0D17556g. PMID 12702274. Reaction included due to orthology and bidirectional BLAST with S. cerevisiae gene, added by getModelFromHomology
- isopentenyl diphosphate + tetradecaprenyl diphosphate -> diphosphate + pentadecaprenyl diphosphate in the lipid particle. cis-prenyltransferase step 12 (EC 2.5.1.87), encoded by YALI0C18799g or YALI0D17556g. PMID 12702274. Reaction included due to orthology and bidirectional BLAST with S. cerevisiae gene, added by getModelFromHomology
- isopentenyl diphosphate + pentadecaprenyl diphosphate -> diphosphate + hexadecaprenyl diphosphate in the lipid particle. cis-prenyltransferase step 13 (EC 2.5.1.87), encoded by YALI0C18799g or YALI0D17556g. PMID 12702274. Reaction included due to orthology and bidirectional BLAST with S. cerevisiae gene, added by getModelFromHomology
- hexadecaprenyl diphosphate + isopentenyl diphosphate <-> diphosphate + heptadecaprenyl diphosphate in the lipid particle. cis-prenyltransferase step 14 (EC 2.5.1.87), encoded by YALI0C18799g or YALI0D17556g. PMID 12702274. Reaction included due to orthology and bidirectional BLAST with S. cerevisiae gene, added by getModelFromHomology
- heptadecaprenyl diphosphate + isopentenyl diphosphate <-> diphosphate + octadecaprenyl diphosphate in the lipid particle. cis-prenyltransferase step 15 (EC 2.5.1.87), encoded by YALI0C18799g or YALI0D17556g. PMID 12702274. Reaction included due to orthology and bidirectional BLAST with S. cerevisiae gene, added by getModelFromHomology
- isopentenyl diphosphate + octadecaprenyl diphosphate -> diphosphate + nonadecaprenyl diphosphate in the lipid particle. cis-prenyltransferase step 16 (EC 2.5.1.87), encoded by YALI0C18799g or YALI0D17556g. PMID 12702274. Reaction included due to orthology and bidirectional BLAST with S. cerevisiae gene, added by getModelFromHomology
- isopentenyl diphosphate + nonadecaprenyl diphosphate -> diphosphate + icosaprenyl diphosphate in the lipid particle. cis-prenyltransferase step 17 (EC 2.5.1.87), encoded by YALI0C18799g or YALI0D17556g. PMID 12702274. Reaction included due to orthology and bidirectional BLAST with S. cerevisiae gene, added by getModelFromHomology
- icosaprenyl diphosphate + isopentenyl diphosphate -> diphosphate + henicosaprenyl diphosphate in the lipid particle. cis-prenyltransferase step 18 (EC 2.5.1.87), encoded by YALI0C18799g or YALI0D17556g. PMID 12702274. Reaction included due to orthology and bidirectional BLAST with S. cerevisiae gene, added by getModelFromHomology
- henicosaprenyl diphosphate + isopentenyl diphosphate -> diphosphate + docosaprenyl diphosphate in the lipid particle. cis-prenyltransferase step 19 (EC 2.5.1.87), encoded by YALI0C18799g or YALI0D17556g. PMID 12702274. Reaction included due to orthology and bidirectional BLAST with S. cerevisiae gene, added by getModelFromHomology
- citrate <-> cis-aconitate + H2O in the cytoplasm. citrate to cis-aconitate(3-), cytoplasmic (EC 4.2.1.3), encoded by YALI0D09361g or YALI0E14949g. PMID 15975908.
- cis-aconitate + H2O <-> isocitrate in the cytoplasm. cis-aconitate(3-) to isocitrate (EC 4.2.1.3), encoded by YALI0D09361g or YALI0E14949g. PMID 15975908.
- isocitrate -> glyoxylate + succinate in the cytoplasm. isocitrate lyase (EC 4.1.3.1, 4.1.3.30), encoded by YALI0C16885g or YALI0F31999g.
- hydrogen sulfide + O-acetyl-L-serine -> acetate + H+ + L-cysteine in the cytoplasm. cysteine synthase (EC 2.5.1.47, 2.5.1.49), encoded by YALI0D25168g. PMID 21623372, 7765825. Reaction included due to orthology and bidirectional BLAST with S. cerevisiae gene, added by getModelFromHomology
- L-cysteine + O-acetyl-L-homoserine -> acetate + H+ + L-cystathionine in the cytoplasm. cystathionine gamma-synthase (EC 2.5.1.48), encoded by YALI0D17402g. PMID 10821189. Reaction included due to orthology and bidirectional BLAST with S. cerevisiae gene, added by getModelFromHomology
- H2O + L-cystathionine -> ammonium + L-homocysteine + pyruvate in the cytoplasm. cystathionine b-lyase (EC 4.4.1.8), encoded by YALI0D00605g. PMID 10922376. Reaction included due to orthology and bidirectional BLAST with S. cerevisiae gene, added by getModelFromHomology
- 5-methyltetrahydropteroyltri-L-glutamic acid + L-homocysteine -> L-methionine + tetrahydropteroyltri-L-glutamic acid in the cytoplasm. 5-methyltetrahydropteroyltriglutamate-homocysteine S-methyltransferase (EC 2.1.1.14), encoded by YALI0E12683g. PMID 3542720. Reaction included due to orthology and bidirectional BLAST with S. cerevisiae gene, added by getModelFromHomology
- ATP + H2O + L-methionine -> diphosphate + phosphate + S-adenosyl-L-methionine in the cytoplasm. methionine adenosyltransferase (EC 2.5.1.6), encoded by YALI0B14509g. PMID 194884. Reaction included due to orthology and bidirectional BLAST with S. cerevisiae gene, added by getModelFromHomology
- L-homocysteine + S-adenosyl-L-methionine -> H+ + L-methionine + S-adenosyl-L-homocysteine in the cytoplasm. homocysteine S-methyltransferase (EC 2.1.1.10), encoded by YALI0F25641g. PMID 11013242. Reaction included due to orthology with S. cerevisiae gene, added by getModelFromHomology
- S-adenosyl-L-methionine + zymosterol -> fecosterol + H+ + S-adenosyl-L-homocysteine in the cytoplasm. S-adenosyl-methionine delta-24-sterol-c-methyltransferase (EC 2.1.1.41), encoded by YALI0F08701g. Reaction included due to orthology and bidirectional BLAST with S. cerevisiae gene, added by getModelFromHomology
- 2 S-adenosyl-L-methionine + uroporphyrinogen III -> H+ + precorrin-2 + 2 S-adenosyl-L-homocysteine in the cytoplasm. uroporphyrinogen methyltransferase (EC 2.1.1.107), encoded by YALI0A01133g. Reaction included due to orthology and bidirectional BLAST with S. cerevisiae gene, added by getModelFromHomology
- NAD + precorrin-2 -> H+ + NADH + sirohydrochlorin in the cytoplasm. sirohydrochlorin dehydrogenase (EC 1.3.1.76, 4.99.1.4), encoded by YALI0E11385g. PMID 11980703. Reaction included due to orthology with S. cerevisiae gene, added by getModelFromHomology
- iron + sirohydrochlorin -> 3 H+ + siroheme in the cytoplasm. sirohydrochlorin ferrochetalase (EC 1.3.1.76, 4.99.1.4), encoded by YALI0E11385g. PMID 11980703. Reaction included due to orthology with S. cerevisiae gene, added by getModelFromHomology
- 5-methyltetrahydrofolate + L-homocysteine -> H+ + L-methionine + THF in the cytoplasm. methionine synthase (EC 2.1.1.14), encoded by YALI0E12683g. PMID 16083849. Reaction included due to orthology and bidirectional BLAST with S. cerevisiae gene, added by getModelFromHomology

Subsystem: Biosynthesis of secondary metabolites